One subsystem of 382_genome (pavan-kumar-s/community_modelling), a genome-scale metabolic model of an organism or community that the file does not name: 3 reactions and 7 genes.

1. L-Glutamine amidohydrolase, EC 6.3.5.5, 2.7.2.9
   H2O + L-Glutamine => NH3 + L-Glutamate  (cytosol)
   Genes: NODE_1_3318045_3321263 and NODE_1_3316879_3318024 and NODE_1_631140_631727 and (NODE_1_3948658_3946997 or NODE_1_122636_121713 or NODE_1_3801993_3802922)

2. L-Aspartate:ammonia ligase (AMP-forming), EC 6.3.5.4
   NH3 + ATP + L-Aspartate => PPi + 2 H+ + AMP + L-Asparagine  (cytosol)
   Genes: NODE_1_3948658_3946997 or NODE_1_2486596_2487585

3. L-aspartate:L-glutamine amido-ligase (AMP-forming), EC 6.3.5.4
   H2O + ATP + L-Glutamine + L-Aspartate => PPi + 2 H+ + L-Glutamate + AMP + L-Asparagine  (cytosol)
   Genes: NODE_1_3948658_3946997

Subsystem: L-asparagine biosynthesis I